One subsystem of 2702.434 (emmamglass/bacterialvaginosis_interactions), a genome-scale metabolic model of Gardnerella vaginalis: 14 reactions and 12 genes.
The model file names no subsystems; reactions are grouped by the subsystem or pathway that their identifiers have in BiGG, VMH, KEGG or MetaCyc, so a group may be only a fragment of its pathway.
Identifiers like lagg:B0E33_10030 are KEGG genes, often of other species, which seem to stand in for this genome's matching genes.

1. 4-Guanidinobutanamide amidohydrolase, EC 3.5.1.4
   4-Guanidinobutanamide + H2O -> 4-Guanidinobutanoate + NH3  (cytosol)
   Genes: lagg:B0E33_10030 or vei:Veis_0353

2. L-Ornithine Ammonia-Lyase (Cyclizing; L-Proline-Forming), EC 4.3.1.12
   Ornithine -> L-Proline + NH3  (cytosol)
   Genes: car:cauri_1343

3. Proline Racemase, EC 5.1.1.4
   L-Proline -> D-Proline  (cytosol)
   Genes: hdi:HDIA_0807

4. 1-pyrroline-5-carboxylate reductase, EC 1.5.1.2
   NADP + L-Proline <-> 1-Pyrroline-5-carboxylate + NADPH + 2 H+  (cytosol)
   Genes: gvg:HMPREF0421_20704

5. 1-pyrroline-5-carboxylate reductase, EC 1.5.1.2
   NAD + L-Proline <-> NADH + 2 H+ + 1-Pyrroline-5-carboxylate  (cytosol)
   Genes: gvg:HMPREF0421_20704

6. Ornithine Decarboxylase, EC 4.1.1.17
   Ornithine + H+ -> Putrescine + CO2  (cytosol)
   Genes: nsh:GXM_10276

7. Acetyl-Coa:Putrescine N-Acetyltransferase, EC 2.3.1.57
   Acetyl-CoA + Putrescine -> N-Acetylputrescine + CoA + H+  (cytosol)
   Genes: frf:LO80_03075

8. HPROa, EC 1.5.1.2
   trans-4-Hydroxy-L-proline + NAD <-> 3-Hydroxy-L-1-pyrroline-5-carboxylate + NADH + 2 H+  (cytosol)
   Genes: gvg:HMPREF0421_20704

9. L-hydroxyproline dehydrogenase (NADP), EC 1.5.1.2
   NADP + trans-4-Hydroxy-L-proline <-> NADPH + 2 H+ + 3-Hydroxy-L-1-pyrroline-5-carboxylate  (cytosol)
   Genes: gvg:HMPREF0421_20704

10. L-erythro-4-Hydroxyglutamate:2-oxoglutarate aminotransferase, EC 2.6.1.1, 2.6.1.23
   (2S,4R)-2-amino-4-hydroxypentanedioate + 2-Oxoglutarate <-> (2R)-2-hydroxy-4-oxopentanedioate + L-Glutamate  (cytosol)
   Genes: gvg:HMPREF0421_20325

11. Amino-Acid N-Acetyltransferase, EC 2.3.1.1
   Acetyl-CoA + L-Glutamate -> N-Acetyl-L-glutamate + CoA + H+  (cytosol)
   Genes: cig:E7741_00380

12. ATP-L-glutamate 5-phosphotransferase, EC 2.7.2.11
   ATP + L-Glutamate <-> ADP + L-Glutamyl 5-phosphate  (cytosol)
   Genes: gvg:HMPREF0421_20324

13. Glutamate-5-Semialdehyde Dehydrogenase, Glyoxysome, EC 1.2.1.41
   L-Glutamyl 5-phosphate + NADPH + H+ -> L-Glutamate5-semialdehyde + NADP + Phosphate  (cytosol)
   Genes: gvh:HMPREF9231_0705

14. rxn05124, EC 1.4.3.-, 1.4.3.M3
   gamma-L-Glutamylputrescine + H2O + O2 -> gamma-glutamyl-gamma-butyraldehyde + H2O2 + NH3  (cytosol)
   Genes: bac:BamMC406_5161

Genes: lagg:B0E33_10030, vei:Veis_0353, hdi:HDIA_0807, gvh:HMPREF9231_0705, car:cauri_1343, cig:E7741_00380, gvg:HMPREF0421_20324, nsh:GXM_10276, gvg:HMPREF0421_20704, gvg:HMPREF0421_20325, frf:LO80_03075, bac:BamMC406_5161

Subsystem: Arginine and proline metabolism